Organism: Mus musculus
Category: Metabolic
Propagated by homology from PW035513

Description:
A triglyceride (TG, triacylglycerol, TAG, or triacylglyceride) is an ester derived from glycerol and three fatty acids. Triglycerides are the main constituents of body fat in humans and other animals, as well as vegetable fat. They are also present in the blood to enable the bidirectional transference of adipose fat and blood glucose from the liver, and are a major component of human skin oils. (Wikipedia) De novo biosynthesis of triglycerides is also known as the phosphatidic acid pathway, and it is mainly associated with the liver and adipose tissue. All membrane-localized enzymes are coloured dark green in the image. First, dihydroxyacetone phosphate (or glycerone phosphate) from glycolysis is used by the cytosolic enzyme glycerol-3-phosphate dehydrogenase [NAD(+)] to synthesize sn-glycerol 3-phosphate. Second, the mitochondrial outer membrane enzyme glycerol-3-phosphate acyltransferase esterifies an acyl-group to the sn-1 position of sn-glycerol 3-phosphate to form 1-acyl-sn-glycerol 3-phosphate (lysophosphatidic acid or LPA). The next three steps are localized to the endoplasmic reticulum membrane. The enzyme 1-acyl-sn-glycerol-3-phosphate acyltransferase converts LPA into phosphatidic acid (1,2-diacyl-sn-glycerol 3-phosphate) by esterifying an acyl-group to the sn-2 position of the glycerol backbone. Next, magnesium-dependent phosphatidate phosphatase catalyzes the conversion of phosphatidic acid into diacylglycerol. Last, the enzyme diacylglycerol O-acyltransferase synthesizes triacylglycerol from diacylglycerol and a fatty acyl-CoA.

Proteins:
Glycerol-3-phosphate dehydrogenase [NAD(+)], cytoplasmic (Gpd1, P13707); Glycerol-3-phosphate dehydrogenase [NAD(+)], cytoplasmic (Gpd1, Q5DTS5); Glycerol-3-phosphate acyltransferase; 1-acyl-sn-glycerol-3-phosphate acyltransferase

Genes in the diagram:
Gpam, Agpat1, Lpin1, Dgat1

Metabolites:
Coenzyme A; DG(20:2(11Z,14Z)/18:2(9Z,12Z)/0:0); Dihydroxyacetone phosphate; Docosadienoyl-CoA; Eicosadienoyl-CoA; Glycerol 3-phosphate; Hydrogen Ion; Linoleoyl-CoA; LysoPA(20:2(11Z,14Z)/0:0); NAD; NADH; PA(20:2(11Z,14Z)/18:2(9Z,12Z)); Phosphate; TG(20:2(11Z,14Z)/18:2(9Z,12Z)/22:2(13Z,16Z)); Water

Reactions among these elements:
1. Dihydroxyacetone phosphate + NADH => Glycerol 3-phosphate + NAD; catalyst: Glycerol-3-phosphate dehydrogenase [NAD(+)], cytoplasmic (Gpd1)
2. Eicosadienoyl-CoA + Glycerol 3-phosphate => Coenzyme A + LysoPA(20:2(11Z,14Z)/0:0); catalyst: Glycerol-3-phosphate acyltransferase (Gpam)
3. LysoPA(20:2(11Z,14Z)/0:0) + Linoleoyl-CoA => Coenzyme A + PA(20:2(11Z,14Z)/18:2(9Z,12Z)); catalyst: 1-Acyl-sn-glycerol-3-phosphate acyltransferase
4. PA(20:2(11Z,14Z)/18:2(9Z,12Z)) + Water => DG(20:2(11Z,14Z)/18:2(9Z,12Z)/0:0) + Phosphate; catalyst: Phosphatidate phosphatase
5. DG(20:2(11Z,14Z)/18:2(9Z,12Z)/0:0) + Docosadienoyl-CoA => TG(20:2(11Z,14Z)/18:2(9Z,12Z)/22:2(13Z,16Z)) + Coenzyme A; catalyst: Diacylglycerol O-acyltransferase

Pathway: De Novo Triacylglycerol Biosynthesis TG(20:2(11Z,14Z)/18:2(9Z,12Z)/22:2(13Z,16Z)) (PW142762)